Pathway: RNA polymerase - Cobetia sp. 4B
KEGG pathway cobb03020
Organism: Cobetia sp. 4B (Prokaryotes > Bacteria > other Gammaproteobacteria > Cobetia)
Genes are placed on KEGG's reference pathway by orthology. The organism may not use every step.
Class: Genetic Information Processing > Transcription

Genes
rpoB (H2O77_17020): DNA-directed RNA polymerase subunit beta [K03043; EC 2.7.7.6]
rpoC (H2O77_17015): DNA-directed RNA polymerase subunit beta' [K03046; EC 2.7.7.6]
rpoA (H2O77_16860): DNA-directed RNA polymerase subunit alpha [K03040; EC 2.7.7.6]
rpoZ (H2O77_17395): DNA-directed RNA polymerase subunit omega [K03060; EC 2.7.7.6]
